Gut microbiome atlas model msp_0745: Methane metabolism
Organism: Lachnospiraceae bacterium UBA7096 (metagenomic species pangenome msp_0745)
5 reactions.
The model file names no subsystems; reactions are grouped by the subsystem or pathway that their identifiers have in BiGG, VMH, KEGG or MetaCyc, so a group may be only a fragment of its pathway.

reaction | equation | compartment | EC | gene rule | PMID
rxn11858 | H2O + Acetyl-CoA + 2-Oxoadipate → CoA + H+ + (R)-(homo)2citrate | cytosol | 4.1.3.- | - | -
rxn11859 | H2O + Acetyl-CoA + 2-Oxopimelate → CoA + H+ + (R)-(homo)3citrate | cytosol | 4.1.3.- | - | -
rxn00545: ATP:D-fructose-6-phosphate 1-phosphotransferase | ATP + D-fructose-6-phosphate → ADP + D-fructose-1,6-bisphosphate | cytosol | 2.7.1.11 | - | -
rxn00549: D-Fructose-1,6-bisphosphate 1-phosphohydrolase | H2O + D-fructose-1,6-bisphosphate → Phosphate + H+ + D-fructose-6-phosphate | cytosol | 3.1.3.11 | - | -
rxn00786: D-Fructose-1,6-bisphosphate D-glyceraldehyde-3-phosphate-lyase | D-fructose-1,6-bisphosphate ⇌ Glycerone-phosphate + Glyceraldehyde3-phosphate | cytosol | 4.1.2.13 | - | -